Organism: Homo sapiens
Category: Metabolic

Summary
A triglyceride (TG, triacylglycerol, TAG, or triacylglyceride) is an ester derived from glycerol and three fatty acids. Triglycerides are the main constituents of body fat in humans and other animals, as well as vegetable fat. They are also present in the blood to enable the bidirectional transference of adipose fat and blood glucose from the liver, and are a major component of human skin oils. (Wikipedia) De novo biosynthesis of triglycerides is also known as the phosphatidic acid pathway, and it is mainly associated with the liver and adipose tissue. All membrane-localized enzymes are coloured dark green in the image. First, dihydroxyacetone phosphate (or glycerone phosphate) from glycolysis is used by the cytosolic enzyme glycerol-3-phosphate dehydrogenase [NAD(+)] to synthesize sn-glycerol 3-phosphate. Second, the mitochondrial outer membrane enzyme glycerol-3-phosphate acyltransferase esterifies an acyl-group to the sn-1 position of sn-glycerol 3-phosphate to form 1-acyl-sn-glycerol 3-phosphate (lysophosphatidic acid or LPA). The next three steps are localized to the endoplasmic reticulum membrane. The enzyme 1-acyl-sn-glycerol-3-phosphate acyltransferase converts LPA into phosphatidic acid (1,2-diacyl-sn-glycerol 3-phosphate) by esterifying an acyl-group to the sn-2 position of the glycerol backbone. Next, magnesium-dependent phosphatidate phosphatase catalyzes the conversion of phosphatidic acid into diacylglycerol. Last, the enzyme diacylglycerol O-acyltransferase synthesizes triacylglycerol from diacylglycerol and a fatty acyl-CoA.

Proteins
Glycerol-3-phosphate acyltransferase 1, mitochondrial (GPAM, Q9HCL2); Glycerol-3-phosphate dehydrogenase [NAD(+)], cytoplasmic (GPD1, P21695); 1-acyl-sn-glycerol-3-phosphate acyltransferase alpha (AGPAT1, Q99943); Diacylglycerol O-acyltransferase 1 (DGAT1, O75907); Phosphatidate phosphatase LPIN1 (LPIN1, Q14693)

Metabolites
Coenzyme A; DG(21:0/21:0/0:0); Dihydroxyacetone phosphate; Glycerol 3-phosphate; Heneicosanoyl-CoA; Hydrogen Ion; LPA(21:0/0:0); NAD; NADH; PA(21:0/21:0); Phosphate; TG(21:0/21:0/13:0); Tridecanoyl-CoA; Water

Reactions and transport
1. NADH + Dihydroxyacetone phosphate + Hydrogen Ion => NAD + Glycerol 3-phosphate; catalysed by Glycerol-3-phosphate dehydrogenase [NAD(+)], cytoplasmic (GPD1)
2. Heneicosanoyl-CoA + Glycerol 3-phosphate => Coenzyme A + LPA(21:0/0:0); catalysed by Glycerol-3-phosphate acyltransferase 1, mitochondrial (GPAM)
3. Heneicosanoyl-CoA + LPA(21:0/0:0) => Coenzyme A + PA(21:0/21:0); catalysed by 1-acyl-sn-glycerol-3-phosphate acyltransferase alpha (AGPAT1)
4. Water + PA(21:0/21:0) => Phosphate + DG(21:0/21:0/0:0); catalysed by Phosphatidate phosphatase LPIN1 (LPIN1)
5. Tridecanoyl-CoA + DG(21:0/21:0/0:0) => Coenzyme A + TG(21:0/21:0/13:0); catalysed by Diacylglycerol O-acyltransferase 1 (DGAT1)

Linked pathways
Glycolysis via Dihydroxyacetone phosphate

References
PMID 18238778, PMID 21873652, PMID 16214399, PMID 8944226, PMID 24549054, PMID 7772607, PMID 14702039, PMID 17974005

Pathway: De Novo Triacylglycerol Biosynthesis TG(21:0/21:0/13:0) (SMP0026302, PW027177)